One subsystem of filtered-Reactions.tbl (DriesClose/Validation-PaRMMoSaHN), a genome-scale metabolic model of an organism or community that the file does not name: 5 reactions and 2 genes.

1. alpha-D-Glucose 1-phosphate 1,6-phosphomutase, EC 5.4.2.2, 2.7.5.1
   Glucose-1-phosphate <-> D-glucose-6-phosphate  (cytosol)
   Genes: BCPNCO_11940

2. D-Ribose 1,5-phosphomutase, EC 5.4.2.7, 2.7.5.6
   Ribose 1-phosphate <-> ribose-5-phosphate  (cytosol)
   Genes: BCPNCO_10615 or BCPNCO_11940

3. alpha-D-Hexose 1-phosphate 1,6-phosphomutase, EC 5.4.2.2, 2.7.5.1
   alpha-D-Hexose 1-phosphate <-> alpha-D-Hexose 6-phosphate  (cytosol)
   Genes: BCPNCO_11940

4. alpha-D-glucose 1,6-phosphomutase, EC 5.4.2.2, 2.7.5.1
   Glucose-1-phosphate <-> beta-D-Glucose 6-phosphate  (cytosol)
   Genes: BCPNCO_11940

5. D-Ribose 1,5-phosphomutase, EC 5.4.2.7, 2.7.5.6
   Ribose 1-phosphate <-> alpha-D-Ribose 5-phosphate  (cytosol)
   Genes: BCPNCO_10615 or BCPNCO_11940

Genes: BCPNCO_11940, BCPNCO_10615

Subsystem: glucose and glucose-1-phosphate degradation